EMBL GEMs Escherichia coli O104 H4 str 2011C 3493: Transport, Outer Membrane Porin (part 2 of 2)
Organism: Escherichia coli O104 H4 str 2011C 3493
275 reactions and 18 genes.
The model file names no subsystems; reactions are grouped by the subsystem or pathway that their identifiers have in BiGG, VMH, KEGG or MetaCyc, so a group may be only a fragment of its pathway.

138. Glycine betaine transport via diffusion (extracellular to periplasm) (GLYBtex)
   Glycine betaine [extracellular space] <-> Glycine betaine [periplasm]
   Genes: YP_006778379.1 or YP_006779316.1 or YP_006779404.1 or YP_006780013.1 or YP_006780206.1 or YP_006780718.1

139. Glycerol-2-phosphate transport via diffusion (extracellular to periplasm) (GLYC2Ptex)
   Glycerol 2-phosphate [extracellular space] <-> Glycerol 2-phosphate [periplasm]
   Genes: YP_006778379.1 or YP_006779316.1 or YP_006779404.1 or YP_006780013.1 or YP_006780206.1 or YP_006780718.1

140. Glycerol-3-phosphate transport via diffusion (extracellular to periplasm) (GLYC3Ptex)
   Glycerol 3-phosphate [extracellular space] <-> Glycerol 3-phosphate [periplasm]
   Genes: YP_006778379.1 or YP_006779316.1 or YP_006779404.1 or YP_006780013.1 or YP_006780206.1 or YP_006780718.1

141. D-glycerate transport via diffusion (extracellular to periplasm) (GLYCAtex)
   (R)-Glycerate [extracellular space] <-> (R)-Glycerate [periplasm]
   Genes: YP_006778379.1 or YP_006779316.1 or YP_006779404.1 or YP_006780013.1 or YP_006780206.1 or YP_006780718.1

142. Glycolate transport via diffusion (extracellular to periplasm) (GLYCLTtex)
   Glycolate [extracellular space] <-> Glycolate [periplasm]
   Genes: YP_006778379.1 or YP_006779316.1 or YP_006779404.1 or YP_006780013.1 or YP_006780206.1 or YP_006780718.1

143. Glycerol transport via diffusion (extracellular to periplasm) (GLYCtex)
   Glycerol [extracellular space] <-> Glycerol [periplasm]
   Genes: YP_006776954.1 or YP_006777989.1 or YP_006778379.1 or YP_006779316.1 or YP_006779404.1 or YP_006780013.1 or YP_006780206.1 or YP_006780718.1

144. Glycine transport via diffusion (extracellular to periplasm) (GLYtex)
   Glycine [extracellular space] <-> Glycine [periplasm]
   Genes: YP_006778379.1 or YP_006779316.1 or YP_006779404.1 or YP_006780013.1 or YP_006780206.1 or YP_006780718.1

145. GMP transport via diffusion (extracellular to periplasm) (GMPtex)
   GMP [extracellular space] <-> GMP [periplasm]
   Genes: YP_006778379.1 or YP_006779316.1 or YP_006779404.1 or YP_006780013.1 or YP_006780206.1 or YP_006780718.1

146. Guanosine transport via diffusion (extracellular to periplasm) (GSNtex)
   Guanosine [extracellular space] <-> Guanosine [periplasm]
   Genes: YP_006778379.1 or YP_006779316.1 or YP_006779404.1 or YP_006780013.1 or YP_006780206.1 or YP_006780718.1

147. Glutathione transport via diffusion (extracellular to periplasm) (GTHRDtex)
   Reduced glutathione [extracellular space] <-> Reduced glutathione [periplasm]
   Genes: YP_006778379.1 or YP_006779316.1 or YP_006779404.1 or YP_006780013.1 or YP_006780206.1 or YP_006780718.1

148. GTP transport via diffusion (extracellular to periplasm) (GTPtex)
   GTP [extracellular space] <-> GTP [periplasm]
   Genes: YP_006778379.1 or YP_006779316.1 or YP_006779404.1 or YP_006780013.1 or YP_006780206.1 or YP_006780718.1

149. Hydrogen peroxide transport via diffusion (external) (H2O2tex)
   Hydrogen peroxide [extracellular space] <-> Hydrogen peroxide [periplasm]
   Genes: YP_006778379.1 or YP_006779316.1 or YP_006779404.1 or YP_006780013.1 or YP_006780206.1 or YP_006780718.1

150. H2O transport via diffusion (extracellular to periplasm) (H2Otex)
   H2O [extracellular space] <-> H2O [periplasm]
   Genes: YP_006776954.1 or YP_006777989.1 or YP_006778379.1 or YP_006779316.1 or YP_006779404.1 or YP_006779433.1 or YP_006779985.1 or YP_006780013.1 or YP_006780206.1 or YP_006780260.1 or YP_006780718.1 (can also be spontaneous)

151. H2s transport via diffusion (extracellular to periplasm) (H2Stex)
   Hydrogen sulfide [extracellular space] <-> Hydrogen sulfide [periplasm]
   Genes: YP_006778379.1 or YP_006779316.1 or YP_006779404.1 or YP_006780013.1 or YP_006780206.1 or YP_006780718.1

152. Hydrogen transport via diffusion (extracellular to periplasm) (H2tex)
   H2 [extracellular space] <-> H2 [periplasm]
   Genes: YP_006776954.1 or YP_006777989.1 or YP_006778379.1 or YP_006779316.1 or YP_006779404.1 or YP_006780013.1 or YP_006780206.1 or YP_006780718.1

153. 3-hydroxycinnamic acid transport via diffusion (extracellular to periplasm) (HCINNMtex)
   3-hydroxycinnamic acid [extracellular space] <-> 3-hydroxycinnamic acid [periplasm]
   Genes: YP_006778379.1 or YP_006779316.1 or YP_006779404.1 or YP_006780013.1 or YP_006780206.1 or YP_006780718.1

154. Mercury (Hg+2) transport via diffusion (extracellular to periplasm) (HG2tex)
   Hg2+ [extracellular space] <-> Hg2+ [periplasm]
   Genes: YP_006778379.1 or YP_006779316.1 or YP_006779404.1 or YP_006780013.1 or YP_006780206.1 or YP_006780718.1

155. L-histidine transport via diffusion (extracellular to periplasm) (HIStex)
   L-Histidine [extracellular space] <-> L-Histidine [periplasm]
   Genes: YP_006778379.1 or YP_006779316.1 or YP_006779404.1 or YP_006780013.1 or YP_006780206.1 or YP_006780718.1

156. L-homoserine transport via diffusion (extracellular to periplasm) (HOMtex)
   L-Homoserine [extracellular space] <-> L-Homoserine [periplasm]
   Genes: YP_006778379.1 or YP_006779316.1 or YP_006779404.1 or YP_006780013.1 or YP_006780206.1 or YP_006780718.1

157. 3-(3-hydroxyphenyl)propionate transport via diffusion (extracellular to periplasm) (HPPPNtex)
   3-(3-hydroxy-phenyl)propionate [extracellular space] <-> 3-(3-hydroxy-phenyl)propionate [periplasm]
   Genes: YP_006778379.1 or YP_006779316.1 or YP_006779404.1 or YP_006780013.1 or YP_006780206.1 or YP_006780718.1

158. Proton transport via diffusion (extracellular to periplasm) (Htex)
   H+ [extracellular space] <-> H+ [periplasm]
   Genes: YP_006776954.1 or YP_006777989.1 or YP_006778379.1 or YP_006779316.1 or YP_006779404.1 or YP_006780013.1 or YP_006780206.1 or YP_006780718.1

159. Hexanoate transport via diffusion (extracellular to periplasm) (HXAtex)
   Hexanoate (n-C6:0) [extracellular space] <-> Hexanoate (n-C6:0) [periplasm]
   Genes: YP_006778379.1 or YP_006779316.1 or YP_006779404.1 or YP_006780013.1 or YP_006780206.1 or YP_006780718.1

160. Hypoxanthine transport via diffusion (extracellular to periplasm) (HYXNtex)
   Hypoxanthine [extracellular space] <-> Hypoxanthine [periplasm]
   Genes: YP_006776954.1 or YP_006777989.1 or YP_006778379.1 or YP_006779316.1 or YP_006779404.1 or YP_006780013.1 or YP_006780206.1 or YP_006780718.1

161. Citrate transport via diffusion extracellular to periplasm (ICITtex)
   Isocitrate [extracellular space] <-> Isocitrate [periplasm]
   Genes: YP_006778379.1 or YP_006779316.1 or YP_006779404.1 or YP_006779648.1 or YP_006780206.1 or YP_006780577.1 or YP_006780718.1

162. L-idonate transport via diffusion (extracellular to periplasm) (IDONtex)
   L-Idonate [extracellular space] <-> L-Idonate [periplasm]
   Genes: YP_006778379.1 or YP_006779316.1 or YP_006779404.1 or YP_006780013.1 or YP_006780206.1 or YP_006780718.1

163. L-isoleucine transport via diffusion (extracellular to periplasm) (ILEtex)
   L-Isoleucine [extracellular space] <-> L-Isoleucine [periplasm]
   Genes: YP_006776954.1 or YP_006777989.1 or YP_006778379.1 or YP_006779316.1 or YP_006779404.1 or YP_006780013.1 or YP_006780206.1 or YP_006780718.1

164. IMP transport via diffusion (extracellular to periplasm) (IMPtex)
   IMP [extracellular space] <-> IMP [periplasm]
   Genes: YP_006778379.1 or YP_006779316.1 or YP_006779404.1 or YP_006780013.1 or YP_006780206.1 or YP_006780718.1

165. Indole transport via diffusion (extracellular to periplasm) (INDOLEtex)
   Indole [extracellular space] <-> Indole [periplasm]
   Genes: YP_006778379.1 or YP_006779316.1 or YP_006779404.1 or YP_006780013.1 or YP_006780206.1 or YP_006780718.1

166. Inositol transport via diffusion (extracellular to periplasm) (INSTtex)
   Myo-Inositol [extracellular space] <-> Myo-Inositol [periplasm]
   Genes: YP_006778379.1 or YP_006779316.1 or YP_006779404.1 or YP_006780013.1 or YP_006780206.1 or YP_006780718.1

167. Isethionate transport via diffusion (extracellular to periplasm) (ISETACtex)
   Isethionic acid [extracellular space] <-> Isethionic acid [periplasm]
   Genes: YP_006776954.1 or YP_006777989.1 or YP_006778379.1 or YP_006779316.1 or YP_006779404.1 or YP_006780013.1 or YP_006780206.1 or YP_006780718.1

168. Potassium transport via diffusion (extracellular to periplasm) (Ktex)
   Potassium [extracellular space] <-> Potassium [periplasm]
   Genes: YP_006776954.1 or YP_006777989.1 or YP_006778379.1 or YP_006779316.1 or YP_006779404.1 or YP_006780013.1 or YP_006780206.1 or YP_006780718.1

169. L-alanyl-D-glutamate transport via diffusion (extracellular to periplasm) (LALADGLUtex)
   L-alanine-D-glutamate [extracellular space] <-> L-alanine-D-glutamate [periplasm]
   Genes: YP_006778379.1 or YP_006779316.1 or YP_006779404.1 or YP_006780013.1 or YP_006780206.1 or YP_006780718.1

170. L-alanyl-L-glutamate transport via diffusion (extracellular to periplasm) (LALALGLUtex)
   L-alanine-L-glutamate [extracellular space] <-> L-alanine-L-glutamate [periplasm]
   Genes: YP_006778379.1 or YP_006779316.1 or YP_006779404.1 or YP_006780013.1 or YP_006780206.1 or YP_006780718.1

171. Lactose transport via diffusion (extracellular to periplasm) (LCTStex)
   Lactose [extracellular space] <-> Lactose [periplasm]
   Genes: YP_006778379.1 or YP_006779316.1 or YP_006779404.1 or YP_006780013.1 or YP_006780206.1 or YP_006780718.1

172. L-leucine transport via diffusion (extracellular to periplasm) (LEUtex)
   L-Leucine [extracellular space] <-> L-Leucine [periplasm]
   Genes: YP_006776954.1 or YP_006777989.1 or YP_006778379.1 or YP_006779316.1 or YP_006779404.1 or YP_006780013.1 or YP_006780206.1 or YP_006780718.1

173. Lipoate transport via diffusion (extracellular to periplasm) (LIPOtex)
   Lipoate [extracellular space] <-> Lipoate [periplasm]
   Genes: YP_006778379.1 or YP_006779316.1 or YP_006779404.1 or YP_006780013.1 or YP_006780206.1 or YP_006780718.1

174. L-lactate transport via diffusion (extracellular to periplasm) (L_LACtex)
   L-Lactate [extracellular space] <-> L-Lactate [periplasm]
   Genes: YP_006778379.1 or YP_006779316.1 or YP_006779404.1 or YP_006780013.1 or YP_006780206.1 or YP_006780718.1

175. L-lysine transport via diffusion (extracellular to periplasm) (LYStex)
   L-Lysine [extracellular space] <-> L-Lysine [periplasm]
   Genes: YP_006776954.1 or YP_006777989.1 or YP_006778379.1 or YP_006779316.1 or YP_006779404.1 or YP_006780013.1 or YP_006780206.1 or YP_006780718.1

176. L-Lyxose transport via diffusion (extracellular to periplasm) (LYXtex)
   L-Lyxose [extracellular space] <-> L-Lyxose [periplasm]
   Genes: YP_006778379.1 or YP_006779316.1 or YP_006779404.1 or YP_006780013.1 or YP_006780206.1 or YP_006780718.1

177. D-Malate transport via diffusion (extracellular to periplasm) (MALDtex)
   D-Malate [extracellular space] <-> D-Malate [periplasm]
   Genes: YP_006778379.1 or YP_006779316.1 or YP_006779404.1 or YP_006780013.1 or YP_006780206.1 or YP_006780718.1

178. Malate transport via diffusion (extracellular to periplasm) (MALtex)
   L-Malate [extracellular space] <-> L-Malate [periplasm]
   Genes: YP_006778379.1 or YP_006779316.1 or YP_006779404.1 or YP_006780013.1 or YP_006780206.1 or YP_006780718.1

179. Mannose 6-phosphate transport via diffusion (extracellular to periplasm) (MAN6Ptex)
   D-Mannose 6-phosphate [extracellular space] <-> D-Mannose 6-phosphate [periplasm]
   Genes: YP_006778379.1 or YP_006779316.1 or YP_006779404.1 or YP_006780013.1 or YP_006780206.1 or YP_006780718.1

180. 2-O-alpha-mannosyl-D-glycerate transport via diffusion (extracellular to periplasm) (MANGLYCtex)
   2(alpha-D-Mannosyl)-D-glycerate [extracellular space] <-> 2(alpha-D-Mannosyl)-D-glycerate [periplasm]
   Genes: YP_006778379.1 or YP_006779316.1 or YP_006779404.1 or YP_006780013.1 or YP_006780206.1 or YP_006780718.1

181. D-mannose transport via diffusion (extracellular to periplasm) (MANtex)
   D-Mannose [extracellular space] <-> D-Mannose [periplasm]
   Genes: YP_006778379.1 or YP_006779316.1 or YP_006779404.1 or YP_006780013.1 or YP_006780206.1 or YP_006780718.1

182. Melibiose transport via diffusion (extracellular to periplasm) (MELIBtex)
   Melibiose [extracellular space] <-> Melibiose [periplasm]
   Genes: YP_006778379.1 or YP_006779316.1 or YP_006779404.1 or YP_006780013.1 or YP_006780206.1 or YP_006780718.1

183. Methanol transport via diffusion (extracellular to periplasm) (MEOHtex)
   Methanol [extracellular space] <-> Methanol [periplasm]
   Genes: YP_006776954.1 or YP_006777989.1 or YP_006778379.1 or YP_006779316.1 or YP_006779404.1 or YP_006780013.1 or YP_006780206.1 or YP_006780718.1

184. L-methionine S-oxide diffusion (extracellular) (METSOX1tex)
   L-Methionine Sulfoxide [extracellular space] <-> L-Methionine Sulfoxide [periplasm]
   Genes: YP_006778379.1 or YP_006779316.1 or YP_006779404.1 or YP_006780013.1 or YP_006780206.1 or YP_006780718.1

185. L-methionine R-oxide diffusion (extracellular) (METSOX2tex)
   L-methionine-R-sulfoxide [extracellular space] <-> L-methionine-R-sulfoxide [periplasm]
   Genes: YP_006778379.1 or YP_006779316.1 or YP_006779404.1 or YP_006780013.1 or YP_006780206.1 or YP_006780718.1

186. L-methionine transport via diffusion (extracellular to periplasm) (METtex)
   L-Methionine [extracellular space] <-> L-Methionine [periplasm]
   Genes: YP_006778379.1 or YP_006779316.1 or YP_006779404.1 or YP_006780013.1 or YP_006780206.1 or YP_006780718.1

187. Magnesium (Mg+2) transport via diffusion (extracellular to periplasm) (MG2tex)
   Magnesium [extracellular space] <-> Magnesium [periplasm]
   Genes: YP_006776954.1 or YP_006777989.1 or YP_006778379.1 or YP_006779316.1 or YP_006779404.1 or YP_006780013.1 or YP_006780206.1 or YP_006780718.1

188. Minocycline transport via diffusion (extracellular to periplasm) (MINCYCtex)
   Minocycline [extracellular space] <-> Minocycline [periplasm]
   Genes: YP_006778379.1 or YP_006779316.1 or YP_006779404.1 or YP_006780013.1 or YP_006780206.1 or YP_006780718.1

189. Mannitol transport via diffusion (extracellular to periplasm) (MNLtex)
   D-Mannitol [extracellular space] <-> D-Mannitol [periplasm]
   Genes: YP_006778379.1 or YP_006779316.1 or YP_006779404.1 or YP_006780013.1 or YP_006780206.1 or YP_006780718.1

190. Manganese (Mn+2) transport via diffusion (extracellular to periplasm) (MNtex)
   Mn2+ [extracellular space] <-> Mn2+ [periplasm]
   Genes: YP_006776954.1 or YP_006777989.1 or YP_006778379.1 or YP_006779316.1 or YP_006779404.1 or YP_006780013.1 or YP_006780206.1 or YP_006780718.1

191. Molybdate transport via diffusion (extracellular to periplasm) (MOBDtex)
   Molybdate [extracellular space] <-> Molybdate [periplasm]
   Genes: YP_006776954.1 or YP_006777989.1 or YP_006778379.1 or YP_006779316.1 or YP_006779404.1 or YP_006780013.1 or YP_006780206.1 or YP_006780718.1

192. Methanesulfonate transport via diffusion (extracellular to periplasm) (MSO3tex)
   Methanesulfonate [extracellular space] <-> Methanesulfonate [periplasm]
   Genes: YP_006776954.1 or YP_006777989.1 or YP_006778379.1 or YP_006779316.1 or YP_006779404.1 or YP_006780013.1 or YP_006780206.1 or YP_006780718.1

193. Nitrious oxide transport via diffusion (extracellular to periplasm) (N2Otex)
   Nitrous oxide [extracellular space] <-> Nitrous oxide [periplasm]
   Genes: YP_006778379.1 or YP_006779316.1 or YP_006779404.1 or YP_006780013.1 or YP_006780206.1 or YP_006780718.1

194. Nicotinic acid transport via diffusion (extracellular to periplasm) (NACtex)
   Nicotinate [extracellular space] <-> Nicotinate [periplasm]
   Genes: YP_006778379.1 or YP_006779316.1 or YP_006779404.1 or YP_006780013.1 or YP_006780206.1 or YP_006780718.1

195. Sodium transport via diffusion (extracellular to periplasm) (NAtex)
   Sodium [extracellular space] <-> Sodium [periplasm]
   Genes: YP_006776954.1 or YP_006777989.1 or YP_006778379.1 or YP_006779316.1 or YP_006779404.1 or YP_006780013.1 or YP_006780206.1 or YP_006780718.1

196. Ammonia transport via diffusion (extracellular to periplasm) (NH4tex)
   Ammonium [extracellular space] <-> Ammonium [periplasm]
   Genes: YP_006776954.1 or YP_006777989.1 or YP_006778379.1 or YP_006779316.1 or YP_006779404.1 or YP_006780013.1 or YP_006780206.1 or YP_006780718.1 (can also be spontaneous)

197. Nickel transport via diffusion (extracellular to periplasm) (NI2tex)
   Nickel [extracellular space] <-> Nickel [periplasm]
   Genes: YP_006776954.1 or YP_006777989.1 or YP_006778379.1 or YP_006779316.1 or YP_006779404.1 or YP_006780013.1 or YP_006780206.1 or YP_006780718.1

198. NMN transport via diffusion (extracellular to periplasm) (NMNtex)
   NMN [extracellular space] <-> NMN [periplasm]
   Genes: YP_006778379.1 or YP_006779316.1 or YP_006779404.1 or YP_006780013.1 or YP_006780206.1 or YP_006780718.1

199. Nitrite transport via diffusion (extracellular to periplasm) (NO2tex)
   Nitrite [extracellular space] <-> Nitrite [periplasm]
   Genes: YP_006776954.1 or YP_006777989.1 or YP_006778379.1 or YP_006779316.1 or YP_006779404.1 or YP_006780013.1 or YP_006780206.1 or YP_006780718.1

200. Nitrate transport via diffusion (extracellular to periplasm) (NO3tex)
   Nitrate [extracellular space] <-> Nitrate [periplasm]
   Genes: YP_006776954.1 or YP_006777989.1 or YP_006778379.1 or YP_006779316.1 or YP_006779404.1 or YP_006780013.1 or YP_006780206.1 or YP_006780718.1

201. Nitric oxide transport via diffusion (extracellular to periplasm) (NOtex)
   Nitric oxide [extracellular space] <-> Nitric oxide [periplasm]
   Genes: YP_006778379.1 or YP_006779316.1 or YP_006779404.1 or YP_006780013.1 or YP_006780206.1 or YP_006780718.1

202. Oxygen transport via diffusion (extracellular to periplasm) (O2tex)
   O2 [extracellular space] <-> O2 [periplasm]
   Genes: YP_006778379.1 or YP_006779316.1 or YP_006779404.1 or YP_006780013.1 or YP_006780206.1 or YP_006780718.1

203. Oxaloacetate transport via diffusion extracellular to periplasm (OAAtex), EC 5.3.2.2
   Oxaloacetate [extracellular space] <-> Oxaloacetate [periplasm]
   Genes: YP_006778379.1 or YP_006779316.1 or YP_006779404.1 or YP_006779648.1 or YP_006780206.1 or YP_006780577.1 or YP_006780718.1

204. Octanoate transport via diffusion (extracellular to periplasm) (OCTAtex)
   Octanoate (n-C8:0) [extracellular space] <-> Octanoate (n-C8:0) [periplasm]
   Genes: YP_006778379.1 or YP_006779316.1 or YP_006779404.1 or YP_006780013.1 or YP_006780206.1 or YP_006780718.1

205. Ornithine transport via diffusion (extracellular to periplasm) (ORNtex)
   Ornithine [extracellular space] <-> Ornithine [periplasm]
   Genes: YP_006778379.1 or YP_006779316.1 or YP_006779404.1 or YP_006780013.1 or YP_006780206.1 or YP_006780718.1

206. Orotate transport via diffusion (extracellular to periplasm) (OROTtex)
   Orotate [extracellular space] <-> Orotate [periplasm]
   Genes: YP_006778379.1 or YP_006779316.1 or YP_006779404.1 or YP_006780013.1 or YP_006780206.1 or YP_006780718.1

207. Phenethylacetaldehyde transport via diffusion (extracellular to periplasm) (PACALDtex)
   Phenylacetaldehyde [extracellular space] <-> Phenylacetaldehyde [periplasm]
   Genes: YP_006778379.1 or YP_006779316.1 or YP_006779404.1 or YP_006780013.1 or YP_006780206.1 or YP_006780718.1

208. Phenethylamine transport via diffusion (extracellular to periplasm) (PEAMNtex)
   Phenethylamine [extracellular space] <-> Phenethylamine [periplasm]
   Genes: YP_006778379.1 or YP_006779316.1 or YP_006779404.1 or YP_006780013.1 or YP_006780206.1 or YP_006780718.1

209. L-phenylalanine transport via diffusion (extracellular to periplasm) (PHEtex)
   L-Phenylalanine [extracellular space] <-> L-Phenylalanine [periplasm]
   Genes: YP_006778379.1 or YP_006779316.1 or YP_006779404.1 or YP_006780013.1 or YP_006780206.1 or YP_006780718.1

210. Phosphate transport via diffusion (extracellular to periplasm) (PItex)
   Phosphate [extracellular space] <-> Phosphate [periplasm]
   Genes: YP_006776954.1 or YP_006777989.1 or YP_006778379.1 or YP_006779316.1 or YP_006779404.1 or YP_006780013.1 or YP_006780206.1 or YP_006780718.1

211. Pantothenate transport via diffusion (extracellular to periplasm) (PNTOtex)
   (R)-Pantothenate [extracellular space] <-> (R)-Pantothenate [periplasm]
   Genes: YP_006778379.1 or YP_006779316.1 or YP_006779404.1 or YP_006780013.1 or YP_006780206.1 or YP_006780718.1

212. Propanal transport via diffusion (extracellular to periplasm) (PPALtex)
   Propanal [extracellular space] <-> Propanal [periplasm]
   Genes: YP_006778379.1 or YP_006779316.1 or YP_006779404.1 or YP_006780013.1 or YP_006780206.1 or YP_006780718.1

213. Propionate transport via diffusion (PPAtex)
   Propionate (n-C3:0) [extracellular space] <-> Propionate (n-C3:0) [periplasm]
   Genes: YP_006776954.1 or YP_006777989.1 or YP_006778379.1 or YP_006779316.1 or YP_006779404.1 or YP_006780013.1 or YP_006780206.1 or YP_006780718.1

214. 3-phenylpropionate transport via diffusion (extracellular to periplasm) (PPPNtex)
   Phenylpropanoate [extracellular space] <-> Phenylpropanoate [periplasm]
   Genes: YP_006778379.1 or YP_006779316.1 or YP_006779404.1 or YP_006780013.1 or YP_006780206.1 or YP_006780718.1

215. Phosphonate transport via diffusion (extracellular to periplasm) (PPTtex)
   Phosphonate [extracellular space] <-> Phosphonate [periplasm]
   Genes: YP_006778379.1 or YP_006779316.1 or YP_006779404.1 or YP_006780013.1 or YP_006780206.1 or YP_006780718.1

216. L-Prolinylglycine transport via diffusion (extracellular to periplasm) (PROGLYtex)
   L-Prolinylglycine [extracellular space] <-> L-Prolinylglycine [periplasm]
   Genes: YP_006778379.1 or YP_006779316.1 or YP_006779404.1 or YP_006780013.1 or YP_006780206.1 or YP_006780718.1

217. L-proline transport via diffusion (extracellular to periplasm) (PROtex)
   L-Proline [extracellular space] <-> L-Proline [periplasm]
   Genes: YP_006778379.1 or YP_006779316.1 or YP_006779404.1 or YP_006780013.1 or YP_006780206.1 or YP_006780718.1

218. Psicoselysine transporter via diffusion (extracellular) (PSCLYStex)
   Psicoselysine [extracellular space] <-> Psicoselysine [periplasm]
   Genes: YP_006778379.1 or YP_006779316.1 or YP_006779404.1 or YP_006780013.1 or YP_006780206.1 or YP_006780718.1

219. Phospho-L-serine transport via diffusion (extracellular to periplasm) (PSERtex)
   O-Phospho-L-serine [extracellular space] <-> O-Phospho-L-serine [periplasm]
   Genes: YP_006778379.1 or YP_006779316.1 or YP_006779404.1 or YP_006780013.1 or YP_006780206.1 or YP_006780718.1

220. Putrescine transport via diffusion (extracellular to periplasm) (PTRCtex)
   Putrescine [extracellular space] <-> Putrescine [periplasm]
   Genes: YP_006778379.1 or YP_006779316.1 or YP_006779404.1 or YP_006780013.1 or YP_006780206.1 or YP_006780718.1

221. Pyridoxamine transport via diffusion (extracellular) (PYDAMtex)
   Pyridoxamine [extracellular space] <-> Pyridoxamine [periplasm]
   Genes: YP_006778379.1 or YP_006779316.1 or YP_006779404.1 or YP_006780013.1 or YP_006780206.1 or YP_006780718.1

222. Pyridoxine transport via diffusion (extracellular) (PYDXNtex)
   Pyridoxine [extracellular space] <-> Pyridoxine [periplasm]
   Genes: YP_006778379.1 or YP_006779316.1 or YP_006779404.1 or YP_006780013.1 or YP_006780206.1 or YP_006780718.1

223. Pyridoxal transport via diffusion (extracellular) (PYDXtex)
   Pyridoxal [extracellular space] <-> Pyridoxal [periplasm]
   Genes: YP_006778379.1 or YP_006779316.1 or YP_006779404.1 or YP_006780013.1 or YP_006780206.1 or YP_006780718.1

224. Pyruvate transport via diffusion (extracellular to periplasm) (PYRtex)
   Pyruvate [extracellular space] <-> Pyruvate [periplasm]
   Genes: YP_006776954.1 or YP_006777989.1 or YP_006778379.1 or YP_006779316.1 or YP_006779404.1 or YP_006780013.1 or YP_006780206.1 or YP_006780718.1

225. Quinate transport via diffusion (extracellular to periplasm) (QUIN2tex)
   Quinate [extracellular space] <-> Quinate [periplasm]
   Genes: YP_006778379.1 or YP_006779316.1 or YP_006779404.1 or YP_006780013.1 or YP_006780206.1 or YP_006780718.1

226. Ribose 5-phosphate transport via diffusion (extracellular to periplasm) (R5Ptex)
   Alpha-D-Ribose 5-phosphate [extracellular space] <-> Alpha-D-Ribose 5-phosphate [periplasm]
   Genes: YP_006778379.1 or YP_006779316.1 or YP_006779404.1 or YP_006780013.1 or YP_006780206.1 or YP_006780718.1

227. Raffinose transport transport via diffusion extracellular to periplasm (RAFFtex)
   Raffinose [extracellular space] <-> Raffinose [periplasm]
   Genes: YP_006778379.1 or YP_006779114.1 or YP_006779316.1 or YP_006779404.1 or YP_006779648.1 or YP_006780013.1 or YP_006780206.1 or YP_006780577.1 or YP_006780718.1

228. Ribose transport via diffusion (extracellular to periplasm) (RIBtex)
   D-Ribose [extracellular space] <-> D-Ribose [periplasm]
   Genes: YP_006778379.1 or YP_006779316.1 or YP_006779404.1 or YP_006780013.1 or YP_006780206.1 or YP_006780718.1

229. L-rhamnose transport via diffusion (extracellular to periplasm) (RMNtex)
   L-Rhamnose [extracellular space] <-> L-Rhamnose [periplasm]
   Genes: YP_006778379.1 or YP_006779316.1 or YP_006779404.1 or YP_006780013.1 or YP_006780206.1 or YP_006780718.1

230. Salmochelin SX via diffusion extracellular to periplasm (SALCHSXtex)
   Salmochelin-SX [extracellular space] <-> Salmochelin-SX [periplasm]
   Genes: YP_006778379.1 or YP_006779316.1 or YP_006779404.1 or YP_006779648.1 or YP_006780206.1 or YP_006780577.1 or YP_006780718.1

231. D-sorbitol transport via diffusion (extracellular to periplasm) (SBTtex)
   D-Sorbitol [extracellular space] <-> D-Sorbitol [periplasm]
   Genes: YP_006778379.1 or YP_006779316.1 or YP_006779404.1 or YP_006780013.1 or YP_006780206.1 or YP_006780718.1

232. L-serine transport via diffusion (extracellular to periplasm) (SERtex)
   L-Serine [extracellular space] <-> L-Serine [periplasm]
   Genes: YP_006778379.1 or YP_006779316.1 or YP_006779404.1 or YP_006780013.1 or YP_006780206.1 or YP_006780718.1

233. Shikimate transport via diffusion (extracellular to periplasm) (SKMtex)
   Shikimate [extracellular space] <-> Shikimate [periplasm]
   Genes: YP_006778379.1 or YP_006779316.1 or YP_006779404.1 or YP_006780013.1 or YP_006780206.1 or YP_006780718.1

234. Sulfite transport via diffusion (extracellular to periplasm) (SO3tex)
   Sulfite [extracellular space] <-> Sulfite [periplasm]
   Genes: YP_006776954.1 or YP_006777989.1 or YP_006778379.1 or YP_006779316.1 or YP_006779404.1 or YP_006780013.1 or YP_006780206.1 or YP_006780718.1

235. Sulfate transport via diffusion (extracellular to periplasm) (SO4tex)
   Sulfate [extracellular space] <-> Sulfate [periplasm]
   Genes: YP_006776954.1 or YP_006777989.1 or YP_006778379.1 or YP_006779316.1 or YP_006779404.1 or YP_006780013.1 or YP_006780206.1 or YP_006780718.1

236. Spermidine transport via diffusion (extracellular to periplasm) (SPMDtex)
   Spermidine [extracellular space] <-> Spermidine [periplasm]
   Genes: YP_006778379.1 or YP_006779316.1 or YP_006779404.1 or YP_006780013.1 or YP_006780206.1 or YP_006780718.1

237. Succinate transport via diffusion (extracellular to periplasm) (SUCCtex)
   Succinate [extracellular space] <-> Succinate [periplasm]
   Genes: YP_006778379.1 or YP_006779316.1 or YP_006779404.1 or YP_006780013.1 or YP_006780206.1 or YP_006780718.1

238. Sucrose transport transport via diffusion (extracellular to periplasm) (SUCRtex)
   Sucrose [extracellular space] <-> Sucrose [periplasm]
   Genes: YP_006778379.1 or YP_006779316.1 or YP_006779404.1 or YP_006780013.1 or YP_006780206.1 or YP_006780718.1

239. Sucrose transport via permease (SUCtpp)
   Sucrose [periplasm] -> Sucrose [cytosol]
   Genes: YP_006778221.1 or YP_006778581.1

240. Sulfoaceate transport via diffusion (extracellular to periplasm) (SULFACtex)
   Sulfoacetate [extracellular space] <-> Sulfoacetate [periplasm]
   Genes: YP_006776954.1 or YP_006777989.1 or YP_006778379.1 or YP_006779316.1 or YP_006779404.1 or YP_006780013.1 or YP_006780206.1 or YP_006780718.1

241. D Tagatose transport via diffusion extracellular to periplasm (TAGtex)
   D-Tagatose [extracellular space] <-> D-Tagatose [periplasm]
   Genes: YP_006778379.1 or YP_006779316.1 or YP_006779404.1 or YP_006779648.1 or YP_006780206.1 or YP_006780577.1 or YP_006780718.1

242. D-tartrate transport via diffusion (extracellular to periplasm) (TARTRDtex)
   D-tartrate [extracellular space] <-> D-tartrate [periplasm]
   Genes: YP_006778379.1 or YP_006779316.1 or YP_006779404.1 or YP_006780013.1 or YP_006780206.1 or YP_006780718.1

243. Tartrate transport via diffusion (extracellular to periplasm) (TARTRtex)
   L-tartrate [extracellular space] <-> L-tartrate [periplasm]
   Genes: YP_006778379.1 or YP_006779316.1 or YP_006779404.1 or YP_006780013.1 or YP_006780206.1 or YP_006780718.1

244. Taurine transport via diffusion (extracellular to periplasm) (TAURtex)
   Taurine [extracellular space] <-> Taurine [periplasm]
   Genes: YP_006776954.1 or YP_006777989.1 or YP_006778379.1 or YP_006779316.1 or YP_006779404.1 or YP_006780013.1 or YP_006780206.1 or YP_006780718.1

245. Thiocyanate transport via diffusion (extracellular to periplasm) (TCYNTtex)
   Thiocyanate [extracellular space] <-> Thiocyanate [periplasm]
   Genes: YP_006778379.1 or YP_006779316.1 or YP_006779404.1 or YP_006780013.1 or YP_006780206.1 or YP_006780718.1

246. Tetrathionate transport via diffusion extracellular to periplasm (TETtex)
   Tetrathionate [extracellular space] <-> Tetrathionate [periplasm]
   Genes: YP_006778379.1 or YP_006779316.1 or YP_006779404.1 or YP_006779648.1 or YP_006780206.1 or YP_006780577.1 or YP_006780718.1

247. Thymidine transport via diffusion (extracellular to periplasm) (THMDtex)
   Thymidine [extracellular space] <-> Thymidine [periplasm]
   Genes: YP_006778379.1 or YP_006779316.1 or YP_006779404.1 or YP_006780013.1 or YP_006780206.1 or YP_006780718.1

248. Thiamine transport via diffusion (extracellular to periplasm) (THMtex)
   Thiamin [extracellular space] <-> Thiamin [periplasm]
   Genes: YP_006778379.1 or YP_006779316.1 or YP_006779404.1 or YP_006780013.1 or YP_006780206.1 or YP_006780718.1

249. Phospho-L-threonine transport via diffusion (extracellular to periplasm) (THRPtex)
   L-Threonine O-3-phosphate [extracellular space] <-> L-Threonine O-3-phosphate [periplasm]
   Genes: YP_006778379.1 or YP_006779316.1 or YP_006779404.1 or YP_006780013.1 or YP_006780206.1 or YP_006780718.1

250. L-threonine transport via diffusion (extracellular to periplasm) (THRtex)
   L-Threonine [extracellular space] <-> L-Threonine [periplasm]
   Genes: YP_006778379.1 or YP_006779316.1 or YP_006779404.1 or YP_006780013.1 or YP_006780206.1 or YP_006780718.1

251. Thymine transport via diffusion (extracellular to periplasm) (THYMtex)
   Thymine [extracellular space] <-> Thymine [periplasm]
   Genes: YP_006778379.1 or YP_006779316.1 or YP_006779404.1 or YP_006780013.1 or YP_006780206.1 or YP_006780718.1

252. Trimethylamine N-oxide transport via diffusion (extracellular to periplasm) (TMAOtex)
   Trimethylamine N-oxide [extracellular space] <-> Trimethylamine N-oxide [periplasm]
   Genes: YP_006778379.1 or YP_006779316.1 or YP_006779404.1 or YP_006780013.1 or YP_006780206.1 or YP_006780718.1

253. Trimethylamine transport via diffusion (extracellular to periplasm) (TMAtex)
   Trimethylamine [extracellular space] <-> Trimethylamine [periplasm]
   Genes: YP_006778379.1 or YP_006779316.1 or YP_006779404.1 or YP_006780013.1 or YP_006780206.1 or YP_006780718.1

254. Trehalose transport via diffusion (extracellular to periplasm) (TREtex)
   Trehalose [extracellular space] <-> Trehalose [periplasm]
   Genes: YP_006778379.1 or YP_006779316.1 or YP_006779404.1 or YP_006780013.1 or YP_006780206.1 or YP_006780718.1

255. L-tryptophan transport via diffusion (extracellular to periplasm) (TRPtex)
   L-Tryptophan [extracellular space] <-> L-Tryptophan [periplasm]
   Genes: YP_006778379.1 or YP_006779316.1 or YP_006779404.1 or YP_006780013.1 or YP_006780206.1 or YP_006780718.1

256. Thiosulfate transport via diffusion (extracellular to periplasm) (TSULtex)
   Thiosulfate [extracellular space] <-> Thiosulfate [periplasm]
   Genes: YP_006776954.1 or YP_006777989.1 or YP_006778379.1 or YP_006779316.1 or YP_006779404.1 or YP_006780013.1 or YP_006780206.1 or YP_006780718.1

257. Tetracycline transport via diffusion (extracellular to periplasm) (TTRCYCtex)
   Tetracycline [extracellular space] <-> Tetracycline [periplasm]
   Genes: YP_006778379.1 or YP_006779316.1 or YP_006779404.1 or YP_006780013.1 or YP_006780206.1 or YP_006780718.1

258. Tyramine transport via diffusion (extracellular to periplasm) (TYMtex)
   Tyramine [extracellular space] <-> Tyramine [periplasm]
   Genes: YP_006778379.1 or YP_006779316.1 or YP_006779404.1 or YP_006780013.1 or YP_006780206.1 or YP_006780718.1

259. Phopho-L-tyrosine transport via diffusion (extracellular to periplasm) (TYRPtex)
   Phosphotyrosine [extracellular space] <-> Phosphotyrosine [periplasm]
   Genes: YP_006778379.1 or YP_006779316.1 or YP_006779404.1 or YP_006780013.1 or YP_006780206.1 or YP_006780718.1

260. L-tyrosine transport via diffusion (extracellular to periplasm) (TYRtex)
   L-Tyrosine [extracellular space] <-> L-Tyrosine [periplasm]
   Genes: YP_006778379.1 or YP_006779316.1 or YP_006779404.1 or YP_006780013.1 or YP_006780206.1 or YP_006780718.1

261. UDP-N-acetyl-D-glucosamine transport via diffusion (extracellular to periplasm) (UACGAMtex)
   UDP-N-acetyl-D-glucosamine [extracellular space] <-> UDP-N-acetyl-D-glucosamine [periplasm]
   Genes: YP_006778379.1 or YP_006779316.1 or YP_006779404.1 or YP_006780013.1 or YP_006780206.1 or YP_006780718.1

262. UDP-N-acetyl-D-galactosamine transport via diffusion (extracellular to periplasm) (UDPACGALtex)
   UDP-N-acetyl-D-galactosamine [extracellular space] <-> UDP-N-acetyl-D-galactosamine [periplasm]
   Genes: YP_006778379.1 or YP_006779316.1 or YP_006779404.1 or YP_006780013.1 or YP_006780206.1 or YP_006780718.1

263. UDPgalactose transport via diffusion (extracellular to periplasm) (UDPGALtex)
   UDPgalactose [extracellular space] <-> UDPgalactose [periplasm]
   Genes: YP_006778379.1 or YP_006779316.1 or YP_006779404.1 or YP_006780013.1 or YP_006780206.1 or YP_006780718.1

264. UDP-D-glucuronate transport via diffusion (extracellular to periplasm) (UDPGLCURtex)
   UDP-D-glucuronate [extracellular space] <-> UDP-D-glucuronate [periplasm]
   Genes: YP_006778379.1 or YP_006779316.1 or YP_006779404.1 or YP_006780013.1 or YP_006780206.1 or YP_006780718.1

265. UDPglucose transport via diffusion (extracellular to periplasm) (UDPGtex)
   UDPglucose [extracellular space] <-> UDPglucose [periplasm]
   Genes: YP_006778379.1 or YP_006779316.1 or YP_006779404.1 or YP_006780013.1 or YP_006780206.1 or YP_006780718.1

266. UMP transport via diffusion (extracellular to periplasm) (UMPtex)
   UMP [extracellular space] <-> UMP [periplasm]
   Genes: YP_006778379.1 or YP_006779316.1 or YP_006779404.1 or YP_006780013.1 or YP_006780206.1 or YP_006780718.1

267. Uracil transport via diffusion (extracellular to periplasm) (URAtex)
   Uracil [extracellular space] <-> Uracil [periplasm]
   Genes: YP_006778379.1 or YP_006779316.1 or YP_006779404.1 or YP_006780013.1 or YP_006780206.1 or YP_006780718.1

268. Urea transport via diffusion (extracellular to periplasm) (UREAtex)
   Urea [extracellular space] <-> Urea [periplasm]
   Genes: YP_006778379.1 or YP_006779316.1 or YP_006779404.1 or YP_006780013.1 or YP_006780206.1 or YP_006780718.1

269. L-valine transport via diffusion (extracellular to periplasm) (VALtex)
   L-Valine [extracellular space] <-> L-Valine [periplasm]
   Genes: YP_006776954.1 or YP_006777989.1 or YP_006778379.1 or YP_006779316.1 or YP_006779404.1 or YP_006780013.1 or YP_006780206.1 or YP_006780718.1

270. Xanthine transport via diffusion (extracellular to periplasm) (XANtex)
   Xanthine [extracellular space] <-> Xanthine [periplasm]
   Genes: YP_006778379.1 or YP_006779316.1 or YP_006779404.1 or YP_006780013.1 or YP_006780206.1 or YP_006780718.1

271. XMP transport via diffusion (extracellular to periplasm) (XMPtex)
   Xanthosine 5'-phosphate [extracellular space] <-> Xanthosine 5'-phosphate [periplasm]
   Genes: YP_006778379.1 or YP_006779316.1 or YP_006779404.1 or YP_006780013.1 or YP_006780206.1 or YP_006780718.1

272. Xanthosine transport via diffusion (extracellular to periplasm) (XTSNtex)
   Xanthosine [extracellular space] <-> Xanthosine [periplasm]
   Genes: YP_006778379.1 or YP_006779316.1 or YP_006779404.1 or YP_006780013.1 or YP_006780206.1 or YP_006780718.1

273. D-xylose transport via diffusion (extracellular to periplasm) (XYLtex)
   D-Xylose [extracellular space] <-> D-Xylose [periplasm]
   Genes: YP_006778379.1 or YP_006779316.1 or YP_006779404.1 or YP_006780013.1 or YP_006780206.1 or YP_006780718.1

274. L-xylulose transport via diffusion (extracellular to periplasm) (XYLUtex)
   L-Xylulose [extracellular space] <-> L-Xylulose [periplasm]
   Genes: YP_006778379.1 or YP_006779316.1 or YP_006779404.1 or YP_006780013.1 or YP_006780206.1 or YP_006780718.1

275. Zinc (Zn+2) transport via diffusion (extracellular to periplasm) (Zn2tex)
   Zinc [extracellular space] <-> Zinc [periplasm]
   Genes: YP_006776954.1 or YP_006777989.1 or YP_006778379.1 or YP_006779316.1 or YP_006779404.1 or YP_006780013.1 or YP_006780206.1 or YP_006780718.1